# De Novo Triacylglycerol Biosynthesis TG(i-20:0/a-15:0/i-19:0) (SMP0103865, PW104905)

Organism: Mus musculus
Category: Metabolic
Propagated by homology from PW041172

## Summary
A triglyceride (TG, triacylglycerol, TAG, or triacylglyceride) is an ester derived from glycerol and three fatty acids. Triglycerides are the main constituents of body fat in humans and other animals, as well as vegetable fat. They are also present in the blood to enable the bidirectional transference of adipose fat and blood glucose from the liver, and are a major component of human skin oils (Wikipedia). De novo biosynthesis of triglycerides is also known as the phosphatidic acid pathway, and it is mainly associated with the liver and adipose tissue. All membrane-localized enzymes are coloured dark green in the image. First, dihydroxyacetone phosphate (or glycerone phosphate) from glycolysis is used by the cytosolic enzyme glycerol-3-phosphate dehydrogenase [NAD(+)] to synthesize sn-glycerol 3-phosphate. Second, the mitochondrial outer membrane enzyme glycerol-3-phosphate acyltransferase esterifies an acyl-group to the sn-1 position of sn-glycerol 3-phosphate to form 1-acyl-sn-glycerol 3-phosphate (lysophosphatidic acid or LPA). The next three steps are localized to the endoplasmic reticulum membrane. The enzyme 1-acyl-sn-glycerol-3-phosphate acyltransferase converts LPA into phosphatidic acid (1,2-diacyl-sn-glycerol 3-phosphate) by esterifying an acyl-group to the sn-2 position of the glycerol backbone. Next, magnesium-dependent phosphatidate phosphatase catalyzes the conversion of phosphatidic acid into diacylglycerol. Last, the enzyme diacylglycerol O-acyltransferase synthesizes triacylglycerol from diacylglycerol and a fatty acyl-CoA.

## Proteins
Diacylglycerol O-acyltransferase 1 (Dgat1, Q9Z2A7); Glycerol-3-phosphate acyltransferase 1, mitochondrial (Gpam, Q61586); Phosphatidate phosphatase LPIN1 (Lpin1, Q91ZP3); 1-acyl-sn-glycerol-3-phosphate acyltransferase beta (Agpat2, Q8K3K7); Glycerol-3-phosphate dehydrogenase [NAD(+)], cytoplasmic (Gpd1, P13707)

## Metabolites
Anteisopentadecanoyl-CoA; Coenzyme A; DG(i-20:0/a-15:0/0:0); Dihydroxyacetone phosphate; Glycerol 3-phosphate; Hydrogen Ion; Isoeicosanoyl-CoA; Isononadecanoyl-CoA; LPA(i-20:0/0:0); NAD; NADH; PA(i-20:0/a-15:0); Phosphate; TG(i-20:0/a-15:0/i-19:0); Water

## Steps
1. NADH + Dihydroxyacetone phosphate + Hydrogen Ion => NAD + Glycerol 3-phosphate; catalysed by Glycerol-3-phosphate dehydrogenase [NAD(+)], cytoplasmic (Gpd1)
2. Isoeicosanoyl-CoA + Glycerol 3-phosphate => Coenzyme A + LPA(i-20:0/0:0); catalysed by Glycerol-3-phosphate acyltransferase 1, mitochondrial (Gpam)
3. Transport: LPA(i-20:0/0:0) [Mitochondrial Outer Membrane] => LPA(i-20:0/0:0) [Endoplasmic Reticulum Membrane]
4. Anteisopentadecanoyl-CoA + LPA(i-20:0/0:0) => Coenzyme A + PA(i-20:0/a-15:0); catalysed by 1-acyl-sn-glycerol-3-phosphate acyltransferase beta (Agpat2)
5. Water + PA(i-20:0/a-15:0) => DG(i-20:0/a-15:0/0:0) + Phosphate; catalysed by Phosphatidate phosphatase LPIN1 (Lpin1)
6. DG(i-20:0/a-15:0/0:0) + Isononadecanoyl-CoA => Coenzyme A + TG(i-20:0/a-15:0/i-19:0); catalysed by Diacylglycerol O-acyltransferase 1 (Dgat1)

## Linked pathways
Glycolysis via Dihydroxyacetone phosphate

## References
PMID 8944226